# Butanoate metabolism - Sphingomonas sp. R1
KEGG pathway sprr00650
Organism: Sphingomonas sp. R1 (Prokaryotes > Bacteria > Alphaproteobacteria > Sphingomonas)
Genes are placed on KEGG's reference pathway by orthology. The organism may not use every step.
Only part of this genome's gene assignments is listed here.
Class: Metabolism > Carbohydrate metabolism

Reactions:
* Succinate <=> Fumarate. Quinone + Succinate <=> Hydroquinone + Fumarate (R02164, EC 1.3.5.1). Catalysed by succinate dehydrogenase flavoprotein subunit: sdhA (OIM94_09545); succinate dehydrogenase cytochrome b subunit: sdhC (OIM94_09535); succinate dehydrogenase membrane anchor subunit: sdhD (OIM94_09540).
* Pyruvate => (S)-2-Acetolactate. (S)-2-Acetolactate + CO2 <=> 2 Pyruvate (R00226, EC 2.2.1.6). Catalysed by acetolactate synthase I/III small subunit: ilvN (OIM94_01395).
* (S)-3-Hydroxybutanoyl-CoA <=> Acetoacetyl-CoA. (S)-3-Hydroxybutanoyl-CoA + NAD+ <=> Acetoacetyl-CoA + NADH + H+ (R01975, EC 1.1.1.35). Catalysed by 3-hydroxyacyl-CoA dehydrogenase: OIM94_06125.
* (R)-3-Hydroxybutanoyl-CoA <=> Acetoacetyl-CoA. (R)-3-Hydroxybutanoyl-CoA + NADP+ <=> Acetoacetyl-CoA + NADPH + H+ (R01977, EC 1.1.1.36). Catalysed by acetoacetyl-CoA reductase: phbB (OIM94_14530).
* Poly-beta-hydroxybutyrate <=> (R)-3-((R)-3-Hydroxybutanoyloxy)butanoate. Poly-beta-hydroxybutyrate + H2O <=> Poly[(R)-3-hydroxybutanoate]x + (R)-3-((R)-3-Hydroxybutanoyloxy)butanoate (R05118, EC 3.1.1.75). Catalysed by poly(3-hydroxybutyrate) depolymerase: phaZ (OIM94_07915).
